Exchange/demand reaction in Escherichia coli p0305293 10
Subsystem of AGORA2 Escherichia coli p0305293 10, a genome-scale metabolic model of Escherichia coli p0305293 10, version 2.01. It holds 576 reactions and 106 genes.

- ATP + H2O → ADP + H+ + phosphate in the cytosol. Demand for ATP, Cytosolic, no gene assigned.
- → DNA replication in the cytosol. DNA replication, encoded by unknown genes and ECP030529310_RS21240 and ECP030529310_RS22470 and ECP030529310_RS02685 and ECP030529310_RS06950 and ECP030529310_RS10990 and ECP030529310_RS06745 and unknown genes and ECP030529310_RS19840 and ECP030529310_RS16630 and ECP030529310_RS03290 and ECP030529310_RS22480 and unknown genes and (ECP030529310_RS22880 or ECP030529310_RS0124135 or ECP030529310_RS02095 or ECP030529310_RS0124250) and ECP030529310_RS19115 and unknown gene and ECP030529310_RS10210 and ECP030529310_RS06915 and ECP030529310_RS22465 and ECP030529310_RS15435.
- → Protein biosynthesis in the cytosol. Protein biosynthesis, encoded by ECP030529310_RS22810 and ECP030529310_RS09015 and ECP030529310_RS13470 and ECP030529310_RS13465 and unknown gene and ECP030529310_RS19610 and ECP030529310_RS16680 and ECP030529310_RS13055 and (ECP030529310_RS02680 or ECP030529310_RS20675) and (ECP030529310_RS01765 or ECP030529310_RS07925) and ECP030529310_RS22720 and ECP030529310_RS22735 and ECP030529310_RS12570 and ECP030529310_RS05495 and ECP030529310_RS06140 and ECP030529310_RS13485 and ECP030529310_RS17425 and unknown gene and ECP030529310_RS11520 and ECP030529310_RS02470 and ECP030529310_RS22745 and ECP030529310_RS22800 and ECP030529310_RS13480 and ECP030529310_RS05700 and ECP030529310_RS01420 and ECP030529310_RS22760 and ECP030529310_RS21220 and (ECP030529310_RS26980 or ECP030529310_RS22850) and ECP030529310_RS01415 and ECP030529310_RS22725 and ECP030529310_RS22770 and ECP030529310_RS05945 and unknown gene and ECP030529310_RS22740 and ECP030529310_RS04060 and ECP030529310_RS22695 and ECP030529310_RS04435 and ECP030529310_RS22780 and ECP030529310_RS21995 and ECP030529310_RS02475 and ECP030529310_RS04430 and ECP030529310_RS01410 and ECP030529310_RS0124155 and ECP030529310_RS00985 and unknown gene and ECP030529310_RS19105 and ECP030529310_RS06135 and ECP030529310_RS22750 and ECP030529310_RS0124305 and ECP030529310_RS22690 and ECP030529310_RS21310 and ECP030529310_RS09740 and ECP030529310_RS22715 and ECP030529310_RS22705 and ECP030529310_RS09320 and (ECP030529310_RS22795 or ECP030529310_RS20680) and ECP030529310_RS22785 and ECP030529310_RS22755 and ECP030529310_RS22765 and ECP030529310_RS17610 and ECP030529310_RS04055 and ECP030529310_RS22460 and ECP030529310_RS22820 and ECP030529310_RS22730 and ECP030529310_RS13870 and ECP030529310_RS22700 and ECP030529310_RS10255 and ECP030529310_RS22710 and ECP030529310_RS13475 and ECP030529310_RS22805 and ECP030529310_RS02480 and ECP030529310_RS05950 and ECP030529310_RS05705 and ECP030529310_RS22775 and ECP030529310_RS06750 and ECP030529310_RS06240 and ECP030529310_RS09305.
- → RNA transcription in the cytosol. RNA transcription, encoded by unknown gene and ECP030529310_RS09315 and ECP030529310_RS22455 and ECP030529310_RS10550 and unknown gene and ECP030529310_RS06220 and ECP030529310_RS09485 and unknown gene and ECP030529310_RS02465 and ECP030529310_RS02460 and ECP030529310_RS22815 and ECP030529310_RS06795 and ECP030529310_RS06740.
Boundary reactions, cytosol, leaves the system: 4-Hydroxy-benzyl alcohol; 5-deoxyribose; 5-Methylthio-D-ribose; S-Adenosyl-4-methylthio-2-oxobutanoate; glycolaldehyde; Hydroquinone; Sodium; Biotin; 5-Deoxyadenosine; glycine betaine; KDO(2)-lipid IV(A) with laurate; [ThiS protein].
Boundary reactions, cytosol, both ways: 4,5-dihydroxy-2,3-pentanedione; Produced biomass; Peptidoglycan polymer (n-1 subunits); 5,6-Dimethylbenzimidazole; Sulfur; Thiocarboxy-[ThiS protein].
Boundary reactions, extracellular space, both ways: 1,5-Diaminopentane; 1-hydroxy S-ibuprofen; 1-hydroxy S-ibuprofen-glucuronide; 1-OH-midazolam-glucuronide; 1-OH-midazolam; 2-Dehydro-3-deoxy-D-gluconate; 2-Demethylmenaquinone 8; 2-hydroxy-atorvastatin-acid / ortho-hydroxy-atorvastatin acid; 2-hydroxy-atorvastatin-acyl-glucuronide; 2-hydroxy-atorvastatin-lactone / ortho-hydroxy-atorvastatin lactone; 2-hydroxy-atorvastatin-lactone-glucuronide; 2-hydroxy-S-ibuprofen; 2-hydroxy S-ibuprofen-glucuronide; 2-Hydroxyphenylacetate; 2-Oxobutanoate; 2-Hydroxycarbamazepine; 2-Hydroxy Carbamazepine Glucuronide; 2-Hydroxymetronidazole; 2-Hydroxymetronidazole Glucuronide; (3,4-dihydroxyphenyl)acetate; L-dopa; 3-hydroxy S-ibuprofen; 3-hydroxy S-ibuprofen-glucuronide; 3-Hydroxyphenylacetate; 3-methoxy-acetaminophen; 3-Hydroxycarbamazepine; 3-Hydroxy Carbamazepine Glucuronide; 3-Hydroxydesloratadine; 3-Hydroxydesloratadine Glucuronide; 3-Hydroxy N-Desethylamiodarone (3-Hydroxy_MDEA) (M8); 3-Hydroxy N-Desethylamiodarone Glucuronide (3-Hydroxy_MDEA_Glc) (M15); 3-Hydroxymorphinan; 3-Hydroxymorphinan O-Glucuronide; 4-Aminobutanoate; 4-Aminobenzoate; 4-Dehydroxytempol; 4-Dehydroxytempol 1-O-Glucuronide; 4-OH-midazolam-glucuronide; 4-Hydroxydiclofenac; 4-Hydroxydiclofenac Glucuronide; 4-Hydroxybenzyl Ketoprofen; 4-Hydroxybenzyl Ketoprofen Glucuronide; 4-Hydroxy Levamisole (M1); 4-Hydroxy Levamisole Glucuronide; 4-Hydroxymethamphetamine; 4-Hydroxymethamphetamine Glucuronide; 4-Hydroxypropanolol; 4-Hydroxypropranolol Glucuronide; 4-Hydroxytriazolam; 4-Hydroxy Triazolam Glucuronide; 4-Hydroxyvoriconazole; 4-Hydroxyvoriconazole Glucuronide; 4-OH-midazolam; 5-Aminosalicylic Acid (Mesalamine); 5-Fluorouracil; 5-Methyltetrahydrofolate; 5-Hydroxy-Sulfapyridine; 5-Hydroxy-Sulfapyridine-O-Glucuronide; 5-hydroxy-fluvastatin; 5-hydroxy-fluvastatin-glucuronide; 6-beta-OH-gliclazide; 6-beta-OH-gliclazide-glucuronide; 6-hydroxy-fluvastatin; 6-hydroxy-fluvastatin-glucuronide; 7-Aminoclonazepam; 7-beta-OH-gliclazide; 7-beta-OH-gliclazide-glucuronide; 7-Dehydrochenodeoxycholate; 3alpha,12alpha-Dihydroxy-7-oxo-5beta-cholanate; 7-hydroxy-Efavirenz; 7-hydroxy-Efavirenz Glucuronide; 8,14-Dihydroxyefavirenz; 8,14-Dihydroxyefavirenz Glucuronide; 8-hydroxy-Efavirenz; 8-hydroxy-Efavirenz Glucuronide; chenodeoxycholate; L-cysteate(1-); N-Hydroxylated Phenacetin; N-Hydroxylated Phenacetin Glucuronide; R-6-Hydroxywarfarin; R-6-Hydroxywarfarin Glucuronate; R-7-Hydroxywarfarin; R-7-Hydroxy Warfarin Glucuronate; R-8-Hydroxywarfarin; R-8-Hydroxywarfarin Glucuronate; S-4-Hydroxywarfarin; S-4-Hydroxywarfarin Glucuronate; S-6-Hydroxywarfarin; S-6-Hydroxywarfarin Glucuronate; Acetate; N-Acetyl-5-Aminosalicylic Acid; Acetyl 4-Aminobenzoylglycine; Acetyl 4-Aminobenzoylglycine Glucuronide; Acetaldehyde; N-acetyl-D-glucosamine; N-Acetylisoniazid; acetaminophen/ paracetamol; Acetaminophen Glucuronide; Acetaminophen glucuronide; Adenosine; Adenosylcobalamin; 2-Oxoglutarate; D-alanine; L-alanine; L-alanyl-L-aspartate; L-alanyl-L-glutamine; L-alanyl-L-glutamate; L-alanylglycine; L-alanyl-L-histidine; L-alanyl-L-leucine; L-alanyl-L-threonine; Allantoin; 4-Hydroxyalprazolam; 4-Hydroxyalprazolam Glucuronide; Alpha-Hydroxyalprazolam; Alpha-Hydroxyalprazolam Glucuronide; Desmethylalfentanil (AM14); Desmethylalfentanil Glucuronide (AM14 Glucuronide); AM1c (cyclosporine); AM1c-glucuronide (cyclosporine); N-(4-Hydroxyphenyl)Propanamide (AM5); N-(4-Hydroxyphenyl)Propanamide Glucuronide (AM5 Glucuronide); Desmethylnoralfentanil (AM6); Desmethylnoralfentanil Glucuronide (AM6 Glucuronide); Amiodarone; Carboxylamiodarone (M12); Carboxylamiodarone Glucuronide (M19); Amiodarone Glucuronide (M16); 4-Aminobenzoylglycine; 4-Aminobenzoylglycine Glucuronide; Oxidation Product Of M3 M6; Amantadine M6 Glucuronide; 7-Amino Nitrozepam; L-arabinose; Arbutin; L-arginine; L-asparagine; arsenite; arsenate; L-aspartate; atorvastatin-acid; atorvastatin-acyl-glucuronide / G2; atorvastatin-ether-glucuronide -G1; atorvastatin-lactone; atorvastatin-lactone-ether-glucuronide / G3; (Bis-(P-Hydroxyphenyl)-Pyridyl-2-Methane; Bis-(P-Hydroxy-Phenyl)-Pyridyl-2-Methane Glucuronide; BILR 355; BILR M10; BILR M12.
Boundary reactions, extracellular space, both ways: BILR M14; BILR M15; BILR M16; BILR M7; Bosentan; Bosentan Glucuronide; Biotin; butanesulfonate; benzoate; Benzoic Acid Glucuronide; Benzamide; calcium(2+); S-carboxy ibuprofen; S-carboxy ibuprofen glucuronide; Cob(I)alamin; Cob(II)alamin; Carbamazepine; Carbamazepine Glucuronide; Cadmium; CD6168; CD6168 Glucuronide; cellobiose; L-cysteinylglycine; Chloramphenicol; Chloramphenicol 3-Glucuronide; Choline; Cholate; Citrate; Chloride; Celecoxib; Carboxycelecoxib; Carboxycelecoxib Glucuronide; Celecoxib Glucuronide; Clopidogrel Carboxylic Acid; Clopidogrel Acyl-Beta-D-Glucuronide; Carbon dioxide; Co2+; L-Carnitine; cerivastatin-M1; cerivastatin-M23; cytosine; crotonobetaine; Cu2+; cerivastatin-M1-glucuronide; cerivastatin-M23-glucuronide; Cyanate; Cytidine; Clonazepam; Deaminated Amiodarone (M5); Deaminated Amiodarone Glucuronide (M14); 2-deoxyadenosine; Diclofenac; Diclofenac Acyl Glucuronide; Deoxycytidine; Di-N-Desethylamiodarone (DDEA); Di-N-Desethylamiodarone Glucuronide Conjugate (DDEA_Glc); Desmethylastemizole; Desmethylastemozole Glucuronide; Gemcitabine; 2,2-Difluorodeoxyuridine; Deoxyguanosine; 5,6-Dihydro-5-fluorouracil; 2,3-dihydroxicinnamic acid; 3-(2,3-Dihydroxyphenyl)propanoate; Digoxin; Digoxin 16-Glucuronide; Deoxyinosine; Deleobuvir; Deleobuvir Glucuronide; Dimethylamine; Dimethyl sulfide; Dimethyl sulfoxide; 5-O-Desmethyl Donepezil; 6-O-Desmethyldonepezil; Donepezil Metabolite M11; Donepezil Metabolite M12; Donepezil Metabolite M13; Donepezil Metabolite M14; Donepezil Metabolite M9; Etravarine Dihydroxylated (M4, M5, M6); Etravarine Dihydroxylated Glucuronide; Dihydroxyvoriconazole; Dihydroxyvoriconazole Glucuronide; Dopamine; 2-deoxy-D-ribose; Deoxyuridine; Dextrorphan; Dextrorphan O-Glucuronide; Efavirenz; Efavirenz Glucuronide; Eltrombopag; Eltrombopag Glucuronide (M2); Eltrombopag M3 (Glucuronide Conjugate); Eltrombopag M4 (Glucuronide Conjugate); Estradiol c; 17beta-estradiol 3-glucosiduronic acid; Estriol c; 16-Glucuronide-estriol; Estrone cytosol; estrone 3-glucosiduronic acid; Ethanolamine; ethanesulfonate; Ethanol; Ezetimibe; Ezetimibe Glucuronide; formaldehyde; 5-Fluorocytosine; Fe2+; Fe3+; Ferrichrome; Folate; Formate; D-Fructose; D-Fructuronate; L-Fucose 1-phosphate; Fumarate; fluvastatin; fluvstatin-glucuronide; des-isopropyl-dihydro-fluvastatin-tetranor; des-isopropyl-dihydro-fluvastatin-tetranor-glucuronide; D-Glucose 6-phosphate; D-Galactose; D-Galactarate; D-Galactonate; galactitol; D-Galacturonate; D-Glucosamine; gamma-butyrobetaine; glucuronide-conjugate of 3-methoxy-acetaminophen; D-glucose; D-gluconate; D-glucarate(2-); D-glucuronate; L-glutamine; Galantamine; Galantamine Glucuronide; L-glutamate; Glycine; Glycyl-L-asparagine; Glycyl-L-aspartate; glycine betaine; Glycerol; Glycerol 3-phosphate; glycolate; Gly-Cys; Glycyl-L-glutamine; Glycyl-L-glutamate; Glycylleucine; Glycyl-L-methionine; Glycylphenylalanine.
Boundary reactions, extracellular space, both ways: Glycylproline; Glycyl-L-tyrosine; Gemfibrozil; Gemfibrozil 1-O-Beta-Glucuronide; Gemfibrozil M1 (4-Ring Hydroxylated Metabolite); Gemfibrozil M2 (Benzyl Alcohol Metabolite); Gemfibrozil M3 (Benzoic Acid Metabolite); M3 Glucuronide; M2 Glucuronide; M1 Glucuronide; Guanosine; glucuronide-thiomethyl-acetaminophen conjugate; proton; Hydrogen; Water; Hexadecanoate (n-C16:0); hexanesulfonate; Hg2+; L-histidine; Hesperetin; Hesperetin 3,7-Diglucuronide; Hesperetin 3-O-Glucuronide (Aglycone Of Hesperidin); Hesperetin 3-O-Sulfate; Hesperetin 3-O-Glucuronide 7-Sulfate; Hesperetin 7-O-Glucuronide (Aglycone Of Hesperidin); Hesperetin 7-O-Sulfate; Hesperetin 7-O-Glucuronide 3-Sulfate; Hypoxanthine; ibuprofen-S; ibuprofen acyl glucuronide; L-Idonate; L-isoleucine; Indomethacin; Indomethacin Glucuronide; indole-3-acetate; Indole; Inosine; Indinavir; Indanyl Glucuronide M1; Isethionic acid; Isoniazid; Isosorbide 5-Mononitrate; Isosorbide 5-Mononitrate 2-Beta-D-Glucuronide; potassium; Ketoprofen (2-(3-Benzoylphenyl)Propionic Acid); Ketoprofen Glucuronide; D-lactate; L-lactate; Lactulose; Lactose; L-leucine; Losartan-E3174/ losartan-M6; Losartan; Losartan-N1-glucuronide; Losartan-M4 (glucuronide derivative); Losartan-N2-glucuronide / Losartan-M7; L-lysine; L-malate; Maltose; Maltohexaose; maltotriose; D-Mannose; D-Mannose 6-phosphate; mannotriose (beta-1,4); Midazolam; Midazolam Glucuronide; Midazolam-Glucuronide; Melibiose; methanol; D-Methionine; L-methionine; L-methionyl-L-alanine; L-methionine-R-sulfoxide; L-Methionine Sulfoxide; magnesium; Misonidazole; Misonidazole Glucuronide; Mn2+; D-Mannitol; 3-(n-Morpholino)Propanesulfonic Acid; Menaquinone 7; Menaquinone 8; Morphine; Morphine 3-Glucuronide; Morphine 6-Glucuronide; methanesulfonate; Metronidazole; Metronidazole Beta-D-Glucuronide; Sodium; Nicotinate; Nicotinamide; Nitrosochloramphenicol; Ammonium; NMN; Nitrite; Nitrate; Nisoldipine (M5); Nisoldipine (M5) Glucuronide; Norverapamil; Norverapamil Glucuronide; Nitrazepam, Benzalin, Neozepam; O2; octadecanoate (n-C18:0); O-Desmethylepigalantamine; O-Desmethylepigalantamine Glucuronide; O-Desmethylgalantamine; O-Desmethylgalantamine Glucuronide; Etravarine Monohydroxylated (M1, M2, M3); Etravarine Monohydroxylated Glucuronide (M7); P-Hydroxyphenobarbital; Phenobarbital O-Glucuronide; Ornithine; phenylacetate; Lead; p-Cresol; L-phenylalanine; Protoheme; p-hydroxyphenylpropionic acid; 3-(3-Hydroxyphenyl)Propionate Glucuronide; Phenacetin Glucuronide; hydrogenphosphate; Pimelate; (R)-Pantothenate; Propionate; Diphosphate; Phenylpropanoate; L-proline; Probenecid; Probenecid Acyl Beta-D-Glucuronide; Prontosil; Prontosil Glucuronide; Propranolol; Propranolol Glucuronide; Paroxetine Mi; Paroxetine Mii; Paroxetine Mii Glucuronide; Paroxetine Mi Glucuronide; Putrescine; pitavastatin; pitavastatin-glucuronide; pravastatin; pravastatin glucuronide; Pyridoxamine; Pyridoxal; Pyridoxine; R406; Lactam N-Glucuronide Of R406; R529; Glucuronide R529; R788 (Fostamatinib).
Boundary reactions, extracellular space, both ways: Regorafenib; regorafenib-N-ß-glucuronide; Repaglinide; Repaglinide Acyl-Beta-D-Glucuronide; D-ribose; Riboflavin; L-Rhamnose; SKF 104557 (N-Despropyl Ropinirole); SKF 104557 Carbamyl Glucuronide; SKF 96990; SKF 96990 Glucuronide; Hydroxy Ropinirole; SKF 89124 Glucuronide; rosuvastatin; rosuvastatin-glucuronide; Salicin; Sb-611855 (Intermediate Of M3); Sb_Y (Intermediate Of M4); D-glucitol; SCH 488128; SCH 57871; SCH 57871 Glucuronide; selenate; selenite; D-serine; L-serine; Nw 1689 (N-Dealkylated Safinamide); Nw 1689 Acyl Glucuronide; Sulfathiazole; Sulfathiazole Glucuronide; Siroheme; simvastatin-acyl-glucuronide; 2-Sulfamoylacetylphenol; 2-Sulfamoylacetylphenol Glucuronide; simvastatin dihydroxy acid form; SN-38; SN38 glucuronide; sulfate; Spermidine; Sulfinpyrazone; Sulfinpyrazone Glucuronide; Sulfinpyrazone Sulfone; Sulfinpyrazone Sulfone Glucuronide; Sitagliptin; Sitagliptin M3 (Ether Glucuronide Conjugate Of A Hydroxylated Derivative); Sitagliptin M4 (N-Carbomyl Glucuronide Conjugate); Succinate; Sucrose; sulfoacetate; D-Tagaturonate; N-(2-Methyl-3-Chlorophenyl)-Anthranilic Acid; Taurine; Troglitazone; Troglitazone Glucuronide; 5,6,7,8-Tetrahydrofolate; Thiamin; L-threonine; thiomethyl-sulphoxide-conjugate-acetaminophen; Thymidine; Tolfenamic Acid; Tolfenamic Acid 1A; Tolfenamic Acid 1B; Tolfenamic Acid 1X; Tolfenamic Acid 2; Tolfenamic Acid 2A; Tolfenamic Acid 3; Tolfenamic Acid 4; N-(2-Hydroxymethyl-3-Chlorophenyl)-Anthranilic Acid; N-(2-Hydroxymethyl-3-Chloro-4-Hydroxyphenyl)-Anthranilic Acid; N-(2-Formyl-3-Chlorophenyl) Anthranilic Acid; N-(2-Methyl-3- Chloro-4-Hydroxyphenyl)-Anthranilic Acid; Tolfenamic Acid M4A; N-(2-Methyl-3-Chloro-5-Hydroxyphenyl)-Anthranilic Acid; Tolfenamic Acid M5A; Tolfenamic Acid M5B; N-(2-Carboxy-3-Chlorophenyl)-Anthranilic Acid; N-(2-Methyl-3-Chloro-4-Metoxyphenyl)-Anthranilic Acid; Telmisartan; Telmisartan Glucuronide; trimethylamine; thiomethyl-conjugate-acetaminophen; Trimethylamine N-oxide; Tolcapone; Tolcapone N-Acetyl Amino Metabolite; Tolcapone N-Acetyl Amino Glucuronide; Tolcapone Amine Derivative; Tolcapone Amine Glucuronide; Tolcapone 3-Beta-D-Glucuronide; Tempol 1-O-Glucuronide And 4-O-Glucoside; Tempol 4-O-Glucoside; Tempol 4-O-Glucuronide; Tempol Hydroxylamine; Trehalose; L-tryptophan; thiomethyl-sulphoxide-acetaminophen-glucuronide; thiosulfate(2-); tetradecanoate (n-C14:0); L-tyrosine; uracil; Uridine; L-valine; Xanthine; aldehydo-D-xylose; Zinc.